fatty acid elongation -- saturated in an organism or community that the file does not name
Subsystem of bin_140 (David-Lee86/min-com-choc), a genome-scale metabolic model of an organism or community that the file does not name. It holds 5 reactions and 5 genes.

1. 2,3,4-saturated-fatty-acid-[acp] reductase
   a trans-2-enoyl-[acyl-carrier protein] + NADH + H+ => a 2,3,4-saturated fatty acyl-[acp] + NAD+  (cytosol)
   Genes: bin_140_contig84_1483_2367_-

2. 3-oxoacyl-[acyl-carrier protein] synthase
   a 2,3,4-saturated fatty acyl-[acp] + a malonyl-[acp] + H+ => a 3-oxoacyl-[acp] + CO2 + a soluble [acyl-carrier protein]  (cytosol)

3. (3R)-3-Hydroxyacyl-[acyl-carrier-protein]:NADP+ oxidoreductase
   a 3-oxoacyl-[acp] + NADPH + H+ => a (3R)-3-hydroxyacyl-[acyl-carrier protein] + NADP+  (cytosol)
   Genes: (bin_140_contig84_1_174_-) or (bin_140_contig84_143_553_-)

4. (3R)-3-hydroxyacyl-[acyl-carrier protein] hydro-lyase (trans-2-enoyl-[acyl-carrier protein]-forming)
   a (3R)-3-hydroxyacyl-[acyl-carrier protein] => a trans-2-enoyl-[acyl-carrier protein] + H2O  (cytosol)
   Genes: (bin_140_contig10_846_1037_+) or (bin_140_contig84_4208_4681_-)

5. 2,3,4-saturated fatty acyl-[acp] dehydrogenase
   NADPH + a trans-2-enoyl-[acyl-carrier protein] + H+ => a 2,3,4-saturated fatty acyl-[acp] + NADP+  (cytosol)